EcuniculiEC1 (maureencarey/paradigm): Oxidative Phosphorylation
Organism: an organism or community that the file does not name
7 reactions and 8 genes.
The model file names no subsystems; reactions are grouped by the subsystem or pathway that their identifiers have in BiGG, VMH, KEGG or MetaCyc, so a group may be only a fragment of its pathway.

1. Thioredoxin reductase (NADPH), EC 1.6.4.5, 1.8.1.9
   H+ + NADPH + Oxidized thioredoxin → NADP+ + Reduced thioredoxin  (cytosol)
   Genes: AEWD_020910-t26_1-p1

2. Glycerol-3-phosphate dehydrogenase (menaquinone-8)
   Glycerol 3-phosphate + Menaquinone 8 → Dihydroxyacetone phosphate + Menaquinol 8  (cytosol)
   Genes: AEWD_100790-t26_1-p1

3. Glycerol-3-phosphate dehydrogenase (ubiquinone-8)
   Glycerol 3-phosphate + Ubiquinone-8 → Dihydroxyacetone phosphate + Ubiquinol-8  (cytosol)
   Genes: AEWD_100790-t26_1-p1

4. Calcium transport via ABC system, EC 3.6.3.8
   ATP [cytosol] + Calcium [extracellular space] + H2O [cytosol] → ADP [cytosol] + Calcium [cytosol] + H+ [cytosol] + Phosphate [cytosol]
   Genes: AEWD_020280-t26_1-p1 or AEWD_091480-t26_1-p1

5. Glycerol-3-phosphate dehydrogenase (demethylmenaquinone-8), EC 1.1.99.5
   2-Demethylmenaquinone 8 + Glycerol 3-phosphate → 2-Demethylmenaquinol 8 + Dihydroxyacetone phosphate  (cytosol)
   Genes: AEWD_100790-t26_1-p1

6. ATP synthase (four protons for one ATP), EC 3.6.3.14
   ADP [cytosol] + 4 H+ [extracellular space] + Phosphate [cytosol] → ATP [cytosol] + H2O [cytosol] + 3 H+ [cytosol]
   Genes: (AEWD_091850-t26_1-p1 and AEWD_100010-t26_1-p1 and AEWD_100960-t26_1-p1 and AEWD_111280-t26_1-p1) or (AEWD_091850-t26_1-p1 and AEWD_100010-t26_1-p1 and AEWD_100960-t26_1-p1) or (AEWD_100010-t26_1-p1 and AEWD_100960-t26_1-p1 and AEWD_111280-t26_1-p1) or (AEWD_100010-t26_1-p1 and AEWD_100960-t26_1-p1) or (AEWD_100960-t26_1-p1 and AEWD_100960-t26_1-p1) or AEWD_100960-t26_1-p1

7. QRr
   H+ + NADPH + Ubiquinone → NADP+ + Ubiquinol  (cytosol)

Genes: AEWD_020910-t26_1-p1, AEWD_100790-t26_1-p1, AEWD_020280-t26_1-p1, AEWD_091480-t26_1-p1, AEWD_091850-t26_1-p1, AEWD_100010-t26_1-p1, AEWD_100960-t26_1-p1, AEWD_111280-t26_1-p1